One subsystem of Lactobacillus coryniformis subsp. coryniformis KCTC 3167 = DSM 20001 (Tjmoutinho/Lactobacillus), a genome-scale metabolic model of Loigolactobacillus coryniformis subsp. coryniformis KCTC 3167 = DSM 20001: 97 reactions and 80 genes.
The model file names no subsystems; reactions are grouped by the subsystem or pathway that their identifiers have in BiGG, VMH, KEGG or MetaCyc, so a group may be only a fragment of its pathway.

1. hydrogenase (ubiquinone-8: 2 protons), EC 1.18.99.1
   2 H+ [cytosol] + H2 [cytosol] + Ubiquinone-8 [cytosol] → 2 H+ [extracellular] + Ubiquinol-8 [cytosol]
   Genes: 913848_._6_._peg_._410

2. L-methionine R-oxide transport via ABC system
   H2O [cytosol] + ATP [cytosol] + L-methionine R-oxide [extracellular] → ADP [cytosol] + Phosphate [cytosol] + H+ [cytosol] + L-methionine R-oxide [cytosol]
   Genes: (913848_._6_._peg_._1156 or 913848_._6_._peg_._1278 or 913848_._6_._peg_._1482 or 913848_._6_._peg_._2467 or 913848_._6_._peg_._785) and (913848_._6_._peg_._1280 or 913848_._6_._peg_._784)

3. Lead (Pb+2) ABC transporter
   H2O [cytosol] + ATP [cytosol] + Pb [cytosol] → ADP [cytosol] + Phosphate [cytosol] + H+ [cytosol] + Pb [extracellular]
   Genes: 913848_._6_._peg_._1286 or 913848_._6_._peg_._1642 or 913848_._6_._peg_._216 or 913848_._6_._peg_._251

4. glycine transport in/out via proton symport, EC 2.A.3.1.-
   Glycine [extracellular] + H+ [extracellular] ⇌ Glycine [cytosol] + H+ [cytosol]
   Genes: 913848_._6_._peg_._1749 or 913848_._6_._peg_._2319

5. oligopeptide-transporting ATPase, EC 3.6.3.23, 3.A.1.5.-
   H2O [cytosol] + ATP [cytosol] + L-alanylglycine [extracellular] → ADP [cytosol] + Phosphate [cytosol] + H+ [cytosol] + L-alanylglycine [cytosol]
   Genes: 913848_._6_._peg_._945 or 913848_._6_._peg_._943 or 913848_._6_._peg_._944 or (913848_._6_._peg_._164 or 913848_._6_._peg_._1665 or 913848_._6_._peg_._2138 or 913848_._6_._peg_._2140 or 913848_._6_._peg_._941)

6. Dipeptide transport via ABC system (ala-thr), EC 3.A.1.5.-
   H2O [cytosol] + ATP [cytosol] + ala-L-Thr-L [extracellular] → ADP [cytosol] + Phosphate [cytosol] + H+ [cytosol] + ala-L-Thr-L [cytosol]
   Genes: 913848_._6_._peg_._945 or 913848_._6_._peg_._943 or 913848_._6_._peg_._944 or (913848_._6_._peg_._164 or 913848_._6_._peg_._1665 or 913848_._6_._peg_._2138 or 913848_._6_._peg_._2140 or 913848_._6_._peg_._941)

7. Dipeptide transport via ABC system (ala-glu), EC 3.A.1.5.-
   H2O [cytosol] + ATP [cytosol] + ala-L-glu-L [extracellular] → ADP [cytosol] + Phosphate [cytosol] + H+ [cytosol] + ala-L-glu-L [cytosol]
   Genes: 913848_._6_._peg_._945 or 913848_._6_._peg_._943 or 913848_._6_._peg_._944 or (913848_._6_._peg_._164 or 913848_._6_._peg_._1665 or 913848_._6_._peg_._2138 or 913848_._6_._peg_._2140 or 913848_._6_._peg_._941)

8. salicin transport via PEP:Pyr PTS
   Phosphoenolpyruvate [cytosol] + Salicin [extracellular] ⇌ Pyruvate [cytosol] + Salicin-6P [cytosol]
   Genes: (913848_._6_._peg_._1718 or 913848_._6_._peg_._203 or 913848_._6_._peg_._294) and (913848_._6_._peg_._1718 or 913848_._6_._peg_._203 or 913848_._6_._peg_._294) and (913848_._6_._peg_._1718 or 913848_._6_._peg_._294) and 913848_._6_._peg_._2297

9. D-glucosamine transport via PEP:Pyr PTS
   Phosphoenolpyruvate [cytosol] + GLUM [extracellular] ⇌ Pyruvate [cytosol] + D-Glucosamine phosphate [cytosol]
   Genes: 913848_._6_._peg_._2297

10. D-fructose transport via PEP:Pyr PTS
   Phosphoenolpyruvate [cytosol] + D-Fructose [extracellular] ⇌ Pyruvate [cytosol] + D-fructose-1-phosphate [cytosol]
   Genes: (913848_._6_._peg_._1580 or 913848_._6_._peg_._2455) and (913848_._6_._peg_._1580 or 913848_._6_._peg_._2455) and (913848_._6_._peg_._1580 or 913848_._6_._peg_._2455) and 913848_._6_._peg_._2297

11. mannitol transport via PEP:Pyr PTS
   Phosphoenolpyruvate [cytosol] + D-Mannitol [extracellular] ⇌ Pyruvate [cytosol] + D-mannitol-1-phosphate [cytosol]
   Genes: 913848_._6_._peg_._1989 and 913848_._6_._peg_._1989 and 913848_._6_._peg_._1991 and 913848_._6_._peg_._2297

12. maltose transport via PEP:Pyr PTS
   Phosphoenolpyruvate [cytosol] + Maltose [extracellular] ⇌ Pyruvate [cytosol] + maltose-6-phosphate [cytosol]
   Genes: 913848_._6_._peg_._2297

13. sucrose transport via PEP:Pyr PTS
   Phosphoenolpyruvate [cytosol] + Sucrose [extracellular] ⇌ Pyruvate [cytosol] + 6-Phosphosucrose [cytosol]
   Genes: 913848_._6_._peg_._2297 and 913848_._6_._peg_._2315 and 913848_._6_._peg_._2315

14. Galactitol transport via PEP:Pyr PTS
   Phosphoenolpyruvate [cytosol] + Dulcose [extracellular] ⇌ Pyruvate [cytosol] + Galactitol 1-phosphate [cytosol]
   Genes: 913848_._6_._peg_._2297

15. N-Acetyl-D-glucosamine transport via PEP:Pyr PTS
   Phosphoenolpyruvate [cytosol] + N-Acetyl-D-glucosamine [extracellular] ⇌ Pyruvate [cytosol] + N-Acetyl-D-glucosamine 6-phosphate [cytosol]
   Genes: 913848_._6_._peg_._2297 and 913848_._6_._peg_._2617 and 913848_._6_._peg_._2617

16. arbutin transport via PEP:Pyr PTS
   Phosphoenolpyruvate [cytosol] + Ursin [extracellular] ⇌ Pyruvate [cytosol] + Arbutin-6P [cytosol]
   Genes: (913848_._6_._peg_._1718 or 913848_._6_._peg_._203 or 913848_._6_._peg_._294) and (913848_._6_._peg_._1718 or 913848_._6_._peg_._203 or 913848_._6_._peg_._294) and (913848_._6_._peg_._1718 or 913848_._6_._peg_._294) and 913848_._6_._peg_._2297

17. D-sorbitol transport via PEP:Pyr PTS
   Phosphoenolpyruvate [cytosol] + Sorbitol [extracellular] ⇌ Pyruvate [cytosol] + Sorbitol 6-phosphate [cytosol]
   Genes: 913848_._6_._peg_._2297 and 913848_._6_._peg_._2613

18. D-mannose transport via PEP:Pyr PTS
   Phosphoenolpyruvate [cytosol] + D-Mannose [extracellular] ⇌ Pyruvate [cytosol] + D-mannose-6-phosphate [cytosol]
   Genes: 913848_._6_._peg_._23 or ((913848_._6_._peg_._25 or 913848_._6_._peg_._26 or 913848_._6_._peg_._27) and (913848_._6_._peg_._25 or 913848_._6_._peg_._27) and 913848_._6_._peg_._2297 and 913848_._6_._peg_._24)

19. D-glucose transport via PEP:Pyr PTS
   D-Glucose [extracellular] + Phosphoenolpyruvate [cytosol] ⇌ Pyruvate [cytosol] + D-glucose-6-phosphate [cytosol]
   Genes: 913848_._6_._peg_._2297

20. trehalose transport via PEP:Pyr PTS
   Phosphoenolpyruvate [cytosol] + TRHL [extracellular] ⇌ Pyruvate [cytosol] + Trehalose 6-phosphate [cytosol]
   Genes: 913848_._6_._peg_._2297

21. cellobiose transport via PEP:Pyr PTS
   Phosphoenolpyruvate [cytosol] + CELB [extracellular] ⇌ Pyruvate [cytosol] + cellobiose 6-phoshate [cytosol]
   Genes: ((913848_._6_._peg_._556 or 913848_._6_._peg_._557) and (913848_._6_._peg_._560 or 913848_._6_._peg_._647)) or 913848_._6_._peg_._648

22. Cadmium-translocating P-type ATPase, EC 3.6.3.3, 3.6.3.46, 3.A.3.-.-
   H2O [cytosol] + ATP [cytosol] + Cd2+ [cytosol] → ADP [cytosol] + Phosphate [cytosol] + H+ [cytosol] + Cd2+ [extracellular]
   Genes: 913848_._6_._peg_._1286 or 913848_._6_._peg_._1642 or 913848_._6_._peg_._216 or 913848_._6_._peg_._251

23. H2Ot5
   H2O [cytosol] → H2O [extracellular]

24. glycerol-3-phosphate transport in via proton symport
   H+ [extracellular] + Glycerol-3-phosphate [extracellular] ⇌ H+ [cytosol] + Glycerol-3-phosphate [cytosol]
   Genes: 913848_._6_._peg_._1872

25. oligopeptide-transporting ATPase, EC 3.6.3.23, 3.A.1.5.-
   H2O [cytosol] + ATP [cytosol] + Cys-Gly [extracellular] → ADP [cytosol] + Phosphate [cytosol] + H+ [cytosol] + Cys-Gly [cytosol]
   Genes: 913848_._6_._peg_._945 or 913848_._6_._peg_._943 or 913848_._6_._peg_._944 or (913848_._6_._peg_._164 or 913848_._6_._peg_._1665 or 913848_._6_._peg_._2138 or 913848_._6_._peg_._2140 or 913848_._6_._peg_._941)

26. D-gluconate transport via proton symport, reversible
   H+ [extracellular] + GLCN [extracellular] ⇌ H+ [cytosol] + GLCN [cytosol]
   Genes: 913848_._6_._peg_._352

27. Ammonia transport via diffusion
   NH3 [extracellular] ⇌ NH3 [cytosol]
   Genes: 913848_._6_._peg_._2055

28. oligopeptide-transporting ATPase, EC 3.6.3.23, 3.A.1.5.-
   H2O [cytosol] + ATP [cytosol] + Gly-Met [extracellular] → ADP [cytosol] + Phosphate [cytosol] + H+ [cytosol] + Gly-Met [cytosol]
   Genes: 913848_._6_._peg_._945 or 913848_._6_._peg_._943 or 913848_._6_._peg_._944 or (913848_._6_._peg_._164 or 913848_._6_._peg_._1665 or 913848_._6_._peg_._2138 or 913848_._6_._peg_._2140 or 913848_._6_._peg_._941)

29. phosphate-transporting ATPase, EC 3.6.3.27, 3.A.1.7.-, 7.3.2.1
   H2O [cytosol] + ATP [cytosol] + Phosphate [extracellular] ⇌ ADP [cytosol] + 2 Phosphate [cytosol] + H+ [cytosol]
   Genes: (913848_._6_._peg_._2537 or 913848_._6_._peg_._2538) and 913848_._6_._peg_._2534 and 913848_._6_._peg_._2535 and 913848_._6_._peg_._2536

30. nonpolar-amino-acid-transporting ATPase, EC 3.6.3.22
   H2O [cytosol] + ATP [cytosol] + L-Methionine [extracellular] → ADP [cytosol] + Phosphate [cytosol] + L-Methionine [cytosol] + H+ [cytosol]
   Genes: (913848_._6_._peg_._1156 or 913848_._6_._peg_._1278 or 913848_._6_._peg_._1482 or 913848_._6_._peg_._2467 or 913848_._6_._peg_._785) and (913848_._6_._peg_._1280 or 913848_._6_._peg_._784)

31. cytochrome oxidase bo3 (ubiquinol-8: 2.5 protons)
   0.5 O2 [cytosol] + 2.5 H+ [cytosol] + Ubiquinol-8 [cytosol] → H2O [cytosol] + 2.5 H+ [extracellular] + Ubiquinone-8 [cytosol]
   Genes: 913848_._6_._peg_._409 and 913848_._6_._peg_._410

32. Choline ABC transport
   H2O [cytosol] + ATP [cytosol] + Choline sulfate [extracellular] → ADP [cytosol] + Phosphate [cytosol] + H+ [cytosol] + Choline sulfate [cytosol]
   Genes: 913848_._6_._peg_._1472

33. zinc transport via ABC system, EC 3.A.1.15.-, 7.2.2.s
   H2O [cytosol] + ATP [cytosol] + Zn2+ [extracellular] → ADP [cytosol] + Phosphate [cytosol] + Zn2+ [cytosol] + H+ [cytosol]
   Genes: 913848_._6_._peg_._1170

34. choline transport via ABC system
   H2O [cytosol] + ATP [cytosol] + Choline [extracellular] → ADP [cytosol] + Phosphate [cytosol] + H+ [cytosol] + Choline [cytosol]
   Genes: 913848_._6_._peg_._1472

35. oligopeptide-transporting ATPase, EC 3.6.3.23, 3.A.1.5.-
   H2O [cytosol] + ATP [cytosol] + ala-L-asp-L [extracellular] → ADP [cytosol] + Phosphate [cytosol] + H+ [cytosol] + ala-L-asp-L [cytosol]
   Genes: 913848_._6_._peg_._945 or 913848_._6_._peg_._943 or 913848_._6_._peg_._944 or (913848_._6_._peg_._164 or 913848_._6_._peg_._1665 or 913848_._6_._peg_._2138 or 913848_._6_._peg_._2140 or 913848_._6_._peg_._941)

36. 2-dehydro-3-deoxy-D-gluconate transport via proton symport, reversible
   H+ [extracellular] + 2-keto-3-deoxygluconate [extracellular] ⇌ H+ [cytosol] + 2-keto-3-deoxygluconate [cytosol]
   Genes: 913848_._6_._peg_._2036 or 913848_._6_._peg_._2037

37. Gly-Phe ABC transporters, EC 3.A.1.5.-
   H2O [cytosol] + ATP [cytosol] + Gly-Phe [extracellular] → ADP [cytosol] + Phosphate [cytosol] + H+ [cytosol] + Gly-Phe [cytosol]
   Genes: 913848_._6_._peg_._945 or 913848_._6_._peg_._943 or 913848_._6_._peg_._944 or (913848_._6_._peg_._164 or 913848_._6_._peg_._1665 or 913848_._6_._peg_._2138 or 913848_._6_._peg_._2140 or 913848_._6_._peg_._941)

38. D-serine transport via proton symport, EC 2.A.3.1.-
   H+ [extracellular] + D-Serine [extracellular] ⇌ H+ [cytosol] + D-Serine [cytosol]
   Genes: 913848_._6_._peg_._1749 or 913848_._6_._peg_._2319

39. SERt2, EC 2.A.42.-.-
   L-Serine [extracellular] + H+ [extracellular] ⇌ L-Serine [cytosol] + H+ [cytosol]
   Genes: 913848_._6_._peg_._1749 or 913848_._6_._peg_._2319

40. D-xylose transport in via proton symport
   H+ [extracellular] + Xylose [extracellular] ⇌ H+ [cytosol] + Xylose [cytosol]
   Genes: 913848_._6_._peg_._1413

41. D-methionine transport via ABC system, EC 7.4.2.j
   H2O [cytosol] + ATP [cytosol] + D-Methionine [extracellular] → ADP [cytosol] + Phosphate [cytosol] + H+ [cytosol] + D-Methionine [cytosol]
   Genes: (913848_._6_._peg_._1156 or 913848_._6_._peg_._1278 or 913848_._6_._peg_._1482 or 913848_._6_._peg_._2467 or 913848_._6_._peg_._785) and (913848_._6_._peg_._1280 or 913848_._6_._peg_._784)

42. Aspartate-H+ symport
   L-Aspartate [extracellular] + H+ [extracellular] ⇌ L-Aspartate [cytosol] + H+ [cytosol]
   Genes: 913848_._6_._peg_._394

43. Butyro-betaine ABC transport
   H2O [cytosol] + ATP [cytosol] + Butyro-betaine [extracellular] → ADP [cytosol] + Phosphate [cytosol] + H+ [cytosol] + Butyro-betaine [cytosol]
   Genes: 913848_._6_._peg_._1620 and 913848_._6_._peg_._1621 and 913848_._6_._peg_._1621

44. Gly-Cys ABC transporters, EC 3.A.1.5.-
   H2O [cytosol] + ATP [cytosol] + Gly-Cys [extracellular] → ADP [cytosol] + Phosphate [cytosol] + H+ [cytosol] + Gly-Cys [cytosol]
   Genes: 913848_._6_._peg_._945 or 913848_._6_._peg_._943 or 913848_._6_._peg_._944 or (913848_._6_._peg_._164 or 913848_._6_._peg_._1665 or 913848_._6_._peg_._2138 or 913848_._6_._peg_._2140 or 913848_._6_._peg_._941)

45. Xanthine ion-coupled transport, EC 2.A.40.-.-
   H+ [extracellular] + XAN [extracellular] ⇌ H+ [cytosol] + XAN [cytosol]
   Genes: 913848_._6_._peg_._1068 or 913848_._6_._peg_._1985 or 913848_._6_._peg_._400 or 913848_._6_._peg_._981

46. oligopeptide-transporting ATPase, EC 3.6.3.23, 3.A.1.5.-
   H2O [cytosol] + ATP [cytosol] + Gly-Gln [extracellular] → ADP [cytosol] + Phosphate [cytosol] + H+ [cytosol] + Gly-Gln [cytosol]
   Genes: 913848_._6_._peg_._945 or 913848_._6_._peg_._943 or 913848_._6_._peg_._944 or (913848_._6_._peg_._164 or 913848_._6_._peg_._1665 or 913848_._6_._peg_._2138 or 913848_._6_._peg_._2140 or 913848_._6_._peg_._941)

47. riboflavin transport in via proton symport
   H+ [extracellular] + Riboflavin [extracellular] ⇌ H+ [cytosol] + Riboflavin [cytosol]
   Genes: 913848_._6_._peg_._1027

48. D-alanine transport via proton symport, EC 2.A.3.1.-
   H+ [extracellular] + D-Alanine [extracellular] ⇌ H+ [cytosol] + D-Alanine [cytosol]
   Genes: (913848_._6_._peg_._1749 or 913848_._6_._peg_._2319) or (913848_._6_._peg_._1749 or 913848_._6_._peg_._2319)

49. L-lysine reversible transport via proton symport
   L-Lysine [extracellular] + H+ [extracellular] ⇌ L-Lysine [cytosol] + H+ [cytosol]
   Genes: 913848_._6_._peg_._2433

50. Glycine betaine transport via ABC system, EC 3.A.1.12.-
   H2O [cytosol] + ATP [cytosol] + BET [extracellular] → ADP [cytosol] + Phosphate [cytosol] + H+ [cytosol] + BET [cytosol]
   Genes: (913848_._6_._peg_._1620 and 913848_._6_._peg_._1621 and 913848_._6_._peg_._1621) or 913848_._6_._peg_._1620

51. Gly-Try ABC transporters, EC 3.A.1.5.-
   H2O [cytosol] + ATP [cytosol] + Gly-Tyr [extracellular] → ADP [cytosol] + Phosphate [cytosol] + H+ [cytosol] + Gly-Tyr [cytosol]
   Genes: 913848_._6_._peg_._945 or 913848_._6_._peg_._943 or 913848_._6_._peg_._944 or (913848_._6_._peg_._164 or 913848_._6_._peg_._1665 or 913848_._6_._peg_._2138 or 913848_._6_._peg_._2140 or 913848_._6_._peg_._941)

52. ATP phosphohydrolase (ferric-ion-transporting), EC 3.6.3.30, 7.2.2.e
   H2O [cytosol] + ATP [cytosol] + fe3 [extracellular] → ADP [cytosol] + Phosphate [cytosol] + H+ [cytosol] + fe3 [cytosol]

53. Proton sodium antiport
   H+ [cytosol] + Na+ [extracellular] ⇌ H+ [extracellular] + Na+ [cytosol]
   Genes: 913848_._6_._peg_._2022 or 913848_._6_._peg_._961 or 913848_._6_._peg_._961

54. Nitrate reductase (Menaquinol-8)
   2 H+ [cytosol] + Nitrate [cytosol] + Menaquinol 8 [cytosol] ⇌ H2O [cytosol] + 2 H+ [extracellular] + Nitrite [cytosol] + Menaquinone 8 [cytosol]
   Genes: 913848_._6_._peg_._1787 and 913848_._6_._peg_._1789 and 913848_._6_._peg_._1790

55. manganese transport in via proton symport, EC 2.A.55.-.-
   Mn2+ [extracellular] + H+ [extracellular] → Mn2+ [cytosol] + H+ [cytosol]
   Genes: 913848_._6_._peg_._1850 or 913848_._6_._peg_._2583

56. cobalt transport in/out via permease (no H+)
   Co2+ [cytosol] ⇌ Co2+ [extracellular]
   Genes: 913848_._6_._peg_._2602 or 913848_._6_._peg_._479

57. Nitrate reductase (Ubiquinol-8), EC 1.7.99.4
   2 H+ [cytosol] + Nitrate [cytosol] + Ubiquinol-8 [cytosol] → H2O [cytosol] + 2 H+ [extracellular] + Nitrite [cytosol] + Ubiquinone-8 [cytosol]
   Genes: 913848_._6_._peg_._1787 and 913848_._6_._peg_._1789 and 913848_._6_._peg_._1790

58. arsenobetaine transport in via ABC system
   H2O [cytosol] + ATP [cytosol] + ARSENOBETAINE [extracellular] → ADP [cytosol] + Phosphate [cytosol] + H+ [cytosol] + ARSENOBETAINE [cytosol]
   Genes: 913848_._6_._peg_._1620 and 913848_._6_._peg_._1621 and 913848_._6_._peg_._1621

59. L-methionine S-oxide transport via ABC system
   H2O [cytosol] + ATP [cytosol] + L-Methionine S-oxide [extracellular] → ADP [cytosol] + Phosphate [cytosol] + H+ [cytosol] + L-Methionine S-oxide [cytosol]
   Genes: (913848_._6_._peg_._1156 or 913848_._6_._peg_._1278 or 913848_._6_._peg_._1482 or 913848_._6_._peg_._2467 or 913848_._6_._peg_._785) and (913848_._6_._peg_._1280 or 913848_._6_._peg_._784)

60. Mercury (Hg+2) ABC transporter
   H2O [cytosol] + ATP [cytosol] + Hg2+ [cytosol] → ADP [cytosol] + Phosphate [cytosol] + H+ [cytosol] + Hg2+ [extracellular]
   Genes: 913848_._6_._peg_._1286 or 913848_._6_._peg_._1642 or 913848_._6_._peg_._216 or 913848_._6_._peg_._251

61. oligopeptide-transporting ATPase, EC 3.6.3.23, 3.A.1.5.-
   H2O [cytosol] + ATP [cytosol] + Ala-Leu [extracellular] → ADP [cytosol] + Phosphate [cytosol] + H+ [cytosol] + Ala-Leu [cytosol]
   Genes: 913848_._6_._peg_._945 or 913848_._6_._peg_._943 or 913848_._6_._peg_._944 or (913848_._6_._peg_._164 or 913848_._6_._peg_._1665 or 913848_._6_._peg_._2138 or 913848_._6_._peg_._2140 or 913848_._6_._peg_._941)

62. oligopeptide-transporting ATPase, EC 3.6.3.23
   H2O [cytosol] + ATP [cytosol] + gly-asp-L [extracellular] → ADP [cytosol] + Phosphate [cytosol] + H+ [cytosol] + gly-asp-L [cytosol]
   Genes: 913848_._6_._peg_._945 or 913848_._6_._peg_._943 or 913848_._6_._peg_._944 or (913848_._6_._peg_._164 or 913848_._6_._peg_._1665 or 913848_._6_._peg_._2138 or 913848_._6_._peg_._2140 or 913848_._6_._peg_._941)

63. cytochrome oxidase bd (menaquinol-8: 2 protons)
   0.5 O2 [cytosol] + 2 H+ [cytosol] + Menaquinol 8 [cytosol] → H2O [cytosol] + 2 H+ [extracellular] + Menaquinone 8 [cytosol]
   Genes: 913848_._6_._peg_._410 or 913848_._6_._peg_._409

64. GLUt2
   L-Glutamate [extracellular] + H+ [extracellular] ⇌ L-Glutamate [cytosol] + H+ [cytosol]
   Genes: 913848_._6_._peg_._394

65. Hypoxanthine ion-coupled transport
   H+ [extracellular] + HYXN [extracellular] ⇌ H+ [cytosol] + HYXN [cytosol]
   Genes: 913848_._6_._peg_._1203 or 913848_._6_._peg_._2529

66. Crotono-betaine ABC transport
   H2O [cytosol] + ATP [cytosol] + crotonobetaine [extracellular] → ADP [cytosol] + Phosphate [cytosol] + H+ [cytosol] + crotonobetaine [cytosol]
   Genes: 913848_._6_._peg_._1620 and 913848_._6_._peg_._1621 and 913848_._6_._peg_._1621

67. Dipeptide transport via ABC system (gly-pro-L), EC 3.A.1.5.-
   H2O [cytosol] + ATP [cytosol] + gly-pro-L [extracellular] → ADP [cytosol] + Phosphate [cytosol] + H+ [cytosol] + gly-pro-L [cytosol]
   Genes: 913848_._6_._peg_._945 or 913848_._6_._peg_._943 or 913848_._6_._peg_._944 or (913848_._6_._peg_._164 or 913848_._6_._peg_._1665 or 913848_._6_._peg_._2138 or 913848_._6_._peg_._2140 or 913848_._6_._peg_._941)

68. Gly-Leu ABC transporters, EC 3.A.1.5.-
   H2O [cytosol] + ATP [cytosol] + Gly-Leu [extracellular] → ADP [cytosol] + Phosphate [cytosol] + H+ [cytosol] + Gly-Leu [cytosol]
   Genes: 913848_._6_._peg_._945 or 913848_._6_._peg_._943 or 913848_._6_._peg_._944 or (913848_._6_._peg_._164 or 913848_._6_._peg_._1665 or 913848_._6_._peg_._2138 or 913848_._6_._peg_._2140 or 913848_._6_._peg_._941)

69. Biotin ABC transporter
   H2O [cytosol] + ATP [cytosol] + BIOT [extracellular] → ADP [cytosol] + Phosphate [cytosol] + H+ [cytosol] + BIOT [cytosol]
   Genes: 913848_._6_._peg_._167

70. O2 transport via diffusion
   O2 [extracellular] ⇌ O2 [cytosol]

71. Dipeptide transport via ABC system (gly-glu)
   H2O [cytosol] + ATP [cytosol] + gly-glu-L [extracellular] → ADP [cytosol] + Phosphate [cytosol] + H+ [cytosol] + gly-glu-L [cytosol]
   Genes: 913848_._6_._peg_._945 or 913848_._6_._peg_._943 or 913848_._6_._peg_._944 or (913848_._6_._peg_._164 or 913848_._6_._peg_._1665 or 913848_._6_._peg_._2138 or 913848_._6_._peg_._2140 or 913848_._6_._peg_._941)

72. oligopeptide-transporting ATPase, EC 3.6.3.23, 3.A.1.5.-
   H2O [cytosol] + ATP [cytosol] + Ala-Gln [extracellular] → ADP [cytosol] + Phosphate [cytosol] + H+ [cytosol] + Ala-Gln [cytosol]
   Genes: 913848_._6_._peg_._945 or 913848_._6_._peg_._943 or 913848_._6_._peg_._944 or (913848_._6_._peg_._164 or 913848_._6_._peg_._1665 or 913848_._6_._peg_._2138 or 913848_._6_._peg_._2140 or 913848_._6_._peg_._941)

73. Uracil permease, EC 2.A.40.-.-
   H+ [extracellular] + Uracil [extracellular] ⇌ H+ [cytosol] + Uracil [cytosol]
   Genes: 913848_._6_._peg_._680

74. Dipeptide transport via ABC system (met-ala), EC 3.A.1.5.-
   H2O [cytosol] + ATP [cytosol] + met-L-ala-L [extracellular] → ADP [cytosol] + Phosphate [cytosol] + H+ [cytosol] + met-L-ala-L [cytosol]
   Genes: 913848_._6_._peg_._945 or 913848_._6_._peg_._943 or 913848_._6_._peg_._944 or (913848_._6_._peg_._164 or 913848_._6_._peg_._1665 or 913848_._6_._peg_._2138 or 913848_._6_._peg_._2140 or 913848_._6_._peg_._941)

75. Dipeptide transport via ABC system (gly-asn), EC 3.A.1.5.-
   H2O [cytosol] + ATP [cytosol] + gly-asn-L [extracellular] → ADP [cytosol] + Phosphate [cytosol] + H+ [cytosol] + gly-asn-L [cytosol]
   Genes: 913848_._6_._peg_._945 or 913848_._6_._peg_._943 or 913848_._6_._peg_._944 or (913848_._6_._peg_._164 or 913848_._6_._peg_._1665 or 913848_._6_._peg_._2138 or 913848_._6_._peg_._2140 or 913848_._6_._peg_._941)

76. Potassium uptake, EC 1.A.1.-.-
   K+ [extracellular] ⇌ K+ [cytosol]
   Genes: 913848_._6_._peg_._2658

77. oligopeptide-transporting ATPase, EC 3.6.3.23, 3.A.1.5.-
   H2O [cytosol] + ATP [cytosol] + Ala-His [extracellular] → ADP [cytosol] + Phosphate [cytosol] + H+ [cytosol] + Ala-His [cytosol]
   Genes: 913848_._6_._peg_._945 or 913848_._6_._peg_._943 or 913848_._6_._peg_._944 or (913848_._6_._peg_._164 or 913848_._6_._peg_._1665 or 913848_._6_._peg_._2138 or 913848_._6_._peg_._2140 or 913848_._6_._peg_._941)

78. CO2 transporter via diffusion
   CO2 [extracellular] ⇌ CO2 [cytosol]

79. Thiamine transporter
   H+ [extracellular] + Thiamin [extracellular] → H+ [cytosol] + Thiamin [cytosol]

80. calcium transport in/out via proton antiporter, EC 2.A.19.-.-
   Ca2+ [extracellular] + H+ [cytosol] → Ca2+ [cytosol] + H+ [extracellular]

81. Branched chain amino acid:H+ symporter (Isoleucine)
   H+ [extracellular] + L-Isoleucine [extracellular] → H+ [cytosol] + L-Isoleucine [cytosol]

82. L-tryptophan transport in via proton symport, EC 2.A.3.1.-
   L-Tryptophan [extracellular] + H+ [extracellular] → L-Tryptophan [cytosol] + H+ [cytosol]

83. Octadecanoate transport via proton symport
   H+ [extracellular] + ocdca [extracellular] → H+ [cytosol] + ocdca [cytosol]

84. sulfate transport in via proton symport, EC 2.A.53.-.-
   Sulfate [extracellular] + H+ [extracellular] → Sulfate [cytosol] + H+ [cytosol]

85. spermidine transport via ABC system, EC 3.6.3.31
   H2O [cytosol] + ATP [cytosol] + Spermidine [extracellular] → ADP [cytosol] + Phosphate [cytosol] + H+ [cytosol] + Spermidine [cytosol]

86. NMN permease
   Nicotinamide ribonucleotide [extracellular] → Nicotinamide ribonucleotide [cytosol]

87. chlorideion transport out via diffusion
   Cl- [extracellular] → Cl- [cytosol]

88. NADH dehydrogenase (demethylmenaquinone-8 & 2.8 protons), EC 1.6.5.3
   NAD [cytosol] + 2.8 H+ [extracellular] + 2-Demethylmenaquinol 8 [cytosol] → NADH [cytosol] + 3.8 H+ [cytosol] + 2-Demethylmenaquinone 8 [cytosol]

89. ATP-dependent permease AUS1
   Lanosterol [extracellular] → Lanosterol [cytosol]

90. Pantothenate sodium symporter
   PAN [extracellular] + Na+ [extracellular] → PAN [cytosol] + Na+ [cytosol]

91. Menaquinone transport
   Menaquinone 7 [extracellular] → Menaquinone 7 [cytosol]

92. folate transport via proton simport
   H+ [extracellular] + Folate [extracellular] → H+ [cytosol] + Folate [cytosol]

93. Heme transport via ABC system
   H2O [cytosol] + ATP [cytosol] + Heme [extracellular] → ADP [cytosol] + Phosphate [cytosol] + Heme [cytosol] + H+ [cytosol]

94. Copper transport via ABC system
   H2O [cytosol] + ATP [cytosol] + Cu2+ [extracellular] → ADP [cytosol] + Phosphate [cytosol] + Cu2+ [cytosol] + H+ [cytosol]
   Genes: 913848_._6_._peg_._1286 or 913848_._6_._peg_._1642 or 913848_._6_._peg_._216 or 913848_._6_._peg_._251

95. Copper-transporting ATPase, EC 3.6.3.-, 3.6.3.4, 3.A.3.-.-
   H2O [cytosol] + ATP [cytosol] + Cu2+ [cytosol] → ADP [cytosol] + Phosphate [cytosol] + Cu2+ [extracellular] + H+ [cytosol]
   Genes: 913848_._6_._peg_._1286 or 913848_._6_._peg_._1642 or 913848_._6_._peg_._216 or 913848_._6_._peg_._251

96. Mg2+-importing ATPase, EC 3.6.3.2, 7.2.2.m
   H2O [cytosol] + ATP [cytosol] + Mg [extracellular] → ADP [cytosol] + Phosphate [cytosol] + H+ [cytosol] + Mg [cytosol]

97. magnesium transport in/out via permease (no H+), EC 1.A.35.-.-
   Mg [cytosol] ⇌ Mg [extracellular]
   Genes: 913848_._6_._peg_._2602 or 913848_._6_._peg_._479

Genes: 913848_._6_._peg_._410, 913848_._6_._peg_._1156, 913848_._6_._peg_._1278, 913848_._6_._peg_._1482, 913848_._6_._peg_._2467, 913848_._6_._peg_._785, 913848_._6_._peg_._1280, 913848_._6_._peg_._784, 913848_._6_._peg_._1286, 913848_._6_._peg_._1642, 913848_._6_._peg_._216, 913848_._6_._peg_._251, 913848_._6_._peg_._1749, 913848_._6_._peg_._2319, 913848_._6_._peg_._945, 913848_._6_._peg_._943, 913848_._6_._peg_._944, 913848_._6_._peg_._164, 913848_._6_._peg_._1665, 913848_._6_._peg_._2138, 913848_._6_._peg_._2140, 913848_._6_._peg_._941, 913848_._6_._peg_._1718, 913848_._6_._peg_._203, 913848_._6_._peg_._294, 913848_._6_._peg_._2297, 913848_._6_._peg_._1580, 913848_._6_._peg_._2455, 913848_._6_._peg_._1872, 913848_._6_._peg_._1989, 913848_._6_._peg_._1991, 913848_._6_._peg_._352, 913848_._6_._peg_._2055, 913848_._6_._peg_._2537, 913848_._6_._peg_._2538, 913848_._6_._peg_._2534, 913848_._6_._peg_._2535, 913848_._6_._peg_._2536, 913848_._6_._peg_._409, 913848_._6_._peg_._1472, 913848_._6_._peg_._1170, 913848_._6_._peg_._2315, 913848_._6_._peg_._2036, 913848_._6_._peg_._2037, 913848_._6_._peg_._1413, 913848_._6_._peg_._394, 913848_._6_._peg_._2617, 913848_._6_._peg_._1620, 913848_._6_._peg_._1621, 913848_._6_._peg_._1068, 913848_._6_._peg_._1985, 913848_._6_._peg_._400, 913848_._6_._peg_._981, 913848_._6_._peg_._1027, 913848_._6_._peg_._2613, 913848_._6_._peg_._23, 913848_._6_._peg_._25, 913848_._6_._peg_._26, 913848_._6_._peg_._27, 913848_._6_._peg_._24, 913848_._6_._peg_._2433, 913848_._6_._peg_._2022, 913848_._6_._peg_._961, 913848_._6_._peg_._1787, 913848_._6_._peg_._1789, 913848_._6_._peg_._1790, 913848_._6_._peg_._1850, 913848_._6_._peg_._2583, 913848_._6_._peg_._2602, 913848_._6_._peg_._479, 913848_._6_._peg_._1203, 913848_._6_._peg_._2529, 913848_._6_._peg_._167, 913848_._6_._peg_._680, 913848_._6_._peg_._2658, 913848_._6_._peg_._556, 913848_._6_._peg_._557, 913848_._6_._peg_._560, 913848_._6_._peg_._647, 913848_._6_._peg_._648

Subsystem: Transport